Organism: Homo sapiens
Category: Metabolic

Reactions
1. NADH + Dihydroxyacetone phosphate + Hydrogen Ion => NAD + Glycerol 3-phosphate; catalysed by Glycerol-3-phosphate dehydrogenase [NAD(+)], cytoplasmic (GPD1)
2. Docosanoyl-CoA + Glycerol 3-phosphate => Coenzyme A + LPA(22:0/0:0); catalysed by Glycerol-3-phosphate acyltransferase 1, mitochondrial (GPAM)
3. Isodocosanoyl-CoA + LPA(22:0/0:0) => Coenzyme A + PA(22:0/i-22:0); catalysed by 1-acyl-sn-glycerol-3-phosphate acyltransferase alpha (AGPAT1)
4. Water + PA(22:0/i-22:0) => Phosphate + DG(22:0/i-22:0/0:0); catalysed by Phosphatidate phosphatase LPIN1 (LPIN1)
5. Isotetracosanoyl-CoA + DG(22:0/i-22:0/0:0) => Coenzyme A + TG(22:0/i-22:0/i-24:0); catalysed by Diacylglycerol O-acyltransferase 1 (DGAT1)

Linked pathways
Glycolysis via Dihydroxyacetone phosphate

Proteins
Glycerol-3-phosphate acyltransferase 1, mitochondrial (GPAM, Q9HCL2); Glycerol-3-phosphate dehydrogenase [NAD(+)], cytoplasmic (GPD1, P21695); 1-acyl-sn-glycerol-3-phosphate acyltransferase alpha (AGPAT1, Q99943); Diacylglycerol O-acyltransferase 1 (DGAT1, O75907); Phosphatidate phosphatase LPIN1 (LPIN1, Q14693)

Metabolites
Coenzyme A; DG(22:0/i-22:0/0:0); Dihydroxyacetone phosphate; Docosanoyl-CoA; Glycerol 3-phosphate; Hydrogen Ion; Isodocosanoyl-CoA; Isotetracosanoyl-CoA; LPA(22:0/0:0); NAD; NADH; PA(22:0/i-22:0); Phosphate; TG(22:0/i-22:0/i-24:0); Water

Description
A triglyceride (TG, triacylglycerol, TAG, or triacylglyceride) is an ester derived from glycerol and three fatty acids. Triglycerides are the main constituents of body fat in humans and other animals, as well as vegetable fat. They are also present in the blood to enable the bidirectional transference of adipose fat and blood glucose from the liver, and are a major component of human skin oils. (Wikipedia) De novo biosynthesis of triglycerides is also known as the phosphatidic acid pathway, and it is mainly associated with the liver and adipose tissue. All membrane-localized enzymes are coloured dark green in the image. First, dihydroxyacetone phosphate (or glycerone phosphate) from glycolysis is used by the cytosolic enzyme glycerol-3-phosphate dehydrogenase [NAD(+)] to synthesize sn-glycerol 3-phosphate. Second, the mitochondrial outer membrane enzyme glycerol-3-phosphate acyltransferase esterifies an acyl-group to the sn-1 position of sn-glycerol 3-phosphate to form 1-acyl-sn-glycerol 3-phosphate (lysophosphatidic acid or LPA). The next three steps are localized to the endoplasmic reticulum membrane. The enzyme 1-acyl-sn-glycerol-3-phosphate acyltransferase converts LPA into phosphatidic acid (1,2-diacyl-sn-glycerol 3-phosphate) by esterifying an acyl-group to the sn-2 position of the glycerol backbone. Next, magnesium-dependent phosphatidate phosphatase catalyzes the conversion of phosphatidic acid into diacylglycerol. Last, the enzyme diacylglycerol O-acyltransferase synthesizes triacylglycerol from diacylglycerol and a fatty acyl-CoA.

References
PMID 18238778, PMID 21873652, PMID 16214399, PMID 8944226, PMID 24549054, PMID 7772607, PMID 14702039, PMID 17974005

Pathway: De Novo Triacylglycerol Biosynthesis TG(22:0/i-22:0/i-24:0) (SMP0036797, PW037699)